KBase model GCF_000195775.1: Valine, leucine and isoleucine degradation
Organism: Rhodopseudomonas palustris CGA009
15 reactions and 40 genes.
The model file names no subsystems; reactions are grouped by the subsystem or pathway that their identifiers have in BiGG, VMH, KEGG or MetaCyc, so a group may be only a fragment of its pathway.

reaction | equation | compartment | EC | gene rule | PMID
Propanoyl-CoA:carbon-dioxide ligase (ADP-forming) | ATP + Propionyl-CoA + H2CO3 → ADP + Phosphate + H+ + D-methylmalonyl-CoA | cytosol | 6.4.1.3 | TX73_RS16340 | -
(2S,3S)-3-hydroxy-2-methylbutanoyl-CoA:NAD+ oxidoreductase | NAD + 2-methyl-3-hydroxy-butyryl-CoA ⇌ NADH + H+ + 2-Methylacetoacetyl-CoA | cytosol | 1.1.1.178, 1.1.1.35 | TX73_RS04220 and TX73_RS17890 and TX73_RS18975 and TX73_RS11745 | -
acetyl-CoA:propanoyl-CoA 2-C-acetyltransferase | Acetyl-CoA + Propionyl-CoA ⇌ CoA + 2-Methylacetoacetyl-CoA | cytosol | 2.3.1.16, 2.3.1.9 | TX73_RS17685 and TX73_RS08695 and TX73_RS22165 and TX73_RS11750 and TX73_RS17665 and TX73_RS04215 and TX73_RS18965 | -
(S)-3-Hydroxy-3-methylglutaryl-CoA hydro-lyase (trans-3-methylglutaconyl-CoA-forming) | HMG-CoA ⇌ H2O + 3-Methylglutaconyl-CoA | cytosol | 4.2.1.18 | TX73_RS10930 | -
3-Methylcrotonoyl-CoA:carbon-dioxide ligase (ADP-forming) | ATP + H2CO3 + Dimethylacryloyl-CoA ⇌ ADP + Phosphate + H+ + 3-Methylglutaconyl-CoA | cytosol | 6.4.1.4 | TX73_RS12935 or TX73_RS12930 | -
L-Isoleucine:2-oxoglutarate aminotransferase | 2-Oxoglutarate + L-Isoleucine ⇌ L-Glutamate + 3MOP | cytosol | 2.6.1.42 | TX73_RS22285 and TX73_RS23465 | -
L-Valine:2-oxoglutarate aminotransferase | 2-Oxoglutarate + L-Valine ⇌ L-Glutamate + 3-Methyl-2-oxobutanoate | cytosol | 2.6.1.42, 2.6.1.6 | TX73_RS22285 and TX73_RS23465 | -
L-Leucine:2-oxoglutarate aminotransferase | 2-Oxoglutarate + L-Leucine ⇌ L-Glutamate + 4MOP | cytosol | 2.6.1.42, 2.6.1.6, 2.6.1.67 | TX73_RS22285 and TX73_RS23465 | -
(S)-3-Hydroxyisobutyryl-CoA hydro-lyase | H2O + Methacrylyl-CoA ⇌ (S)-3-Hydroxyisobutyryl-CoA | cytosol | 4.2.1.17 | (TX73_RS17555 and TX73_RS17620) or (TX73_RS07200 and TX73_RS11810 and TX73_RS09110 and TX73_RS01985 and TX73_RS22025 and TX73_RS18975 and TX73_RS02390 and TX73_RS16860 and TX73_RS02510 and TX73_RS08970 and TX73_RS22125 and TX73_RS04915 and TX73_RS02500 and TX73_RS14120 and TX73_RS09240 and TX73_RS08985 and TX73_RS19365) | -
(S)-3-Hydroxyisobutyryl-CoA hydrolase | H2O + (S)-3-Hydroxyisobutyryl-CoA → CoA + H+ + 3-Hydroxyisobutyrate | cytosol | 3.1.2.4 | TX73_RS17585 | -
(2S,3S)-3-Hydroxy-2-methylbutanoyl-CoA hydro-liase | 2-methyl-3-hydroxy-butyryl-CoA ⇌ H2O + Tiglyl-CoA | cytosol | 4.2.1.17 | (TX73_RS07200 and TX73_RS11810 and TX73_RS09240 and TX73_RS09110 and TX73_RS01985 and TX73_RS18975 and TX73_RS16860 and TX73_RS08985 and TX73_RS02510 and TX73_RS22125 and TX73_RS04915 and TX73_RS08970 and TX73_RS02500 and TX73_RS14120 and TX73_RS02390 and TX73_RS22025 and TX73_RS19365) or TX73_RS04220 | -
Branched-chain acyl-CoA dehydrogenase | FADH2 + Tiglyl-CoA → FAD + H+ + 2-Methylbutyryl-CoA | cytosol | 1.3.99.12 | TX73_RS17590 | -
3-Methylbutanoyl-CoA:(acceptor) 2,3-oxidoreductase | FADH2 + Dimethylacryloyl-CoA → FAD + H+ + Isovaleryl-CoA | cytosol | 1.3.8.4, 1.3.99.10, 1.3.99.3 | TX73_RS08230 | -
L-Alanine:3-oxopropanoate aminotransferase | L-Alanine + 3-Oxo-2-methylpropanoate ⇌ Pyruvate + L-3-Amino-isobutyrate | cytosol | 2.6.1.18 | TX73_RS06015 | -
(R)-Methylmalonyl-CoA CoA-carbonylmutase | L-methylmalonyl-CoA ⇌ Succinyl-CoA | cytosol | 5.4.99.2 | TX73_RS09365 | -